# Phenylalanine, tyrosine and tryptophan biosynthesis - Pseudomonas sp. KUIN-1
KEGG pathway psku00400
Organism: Pseudomonas sp. KUIN-1 (Prokaryotes > Bacteria > other Gammaproteobacteria > Pseudomonas)
Genes are placed on KEGG's reference pathway by orthology. The organism may not use every step.
Class: Metabolism > Amino acid metabolism

## Shikimate pathway, phosphoenolpyruvate + erythrose-4P => chorismate (module M00022, complete in this genome)
Step 1: Phosphoenolpyruvate + D-Erythrose 4-phosphate => 2-Dehydro-3-deoxy-D-arabino-heptonate 7-phosphate. Phosphoenolpyruvate + D-Erythrose 4-phosphate + H2O <=> 2-Dehydro-3-deoxy-D-arabino-heptonate 7-phosphate + Orthophosphate (R01826, EC 2.5.1.54). Catalysed by 3-deoxy-7-phosphoheptulonate synthase: KUIN1_20610, KUIN1_28170, KUIN1_35850.
Step 2: 2-Dehydro-3-deoxy-D-arabino-heptonate 7-phosphate => 3-Dehydroquinate. 2-Dehydro-3-deoxy-D-arabino-heptonate 7-phosphate <=> 3-Dehydroquinate + Orthophosphate (R03083, EC 4.2.3.4). Catalysed by 3-dehydroquinate synthase: aroB (KUIN1_04180).
Step 3: 3-Dehydroquinate <=> 3-Dehydroshikimate. 3-Dehydroquinate <=> 3-Dehydroshikimate + H2O (R03084, EC 4.2.1.10). Catalysed by 3-dehydroquinate dehydratase II: aroQ (KUIN1_43990).
Step 4: 3-Dehydroshikimate <=> Shikimate. Shikimate + NADP+ <=> 3-Dehydroshikimate + NADPH + H+ (R02413, EC 1.1.1.25). Catalysed by shikimate dehydrogenase: aroE_1 (KUIN1_00250).
Step 5: Shikimate => Shikimate 3-phosphate. ATP + Shikimate <=> ADP + Shikimate 3-phosphate (R02412, EC 2.7.1.71). Catalysed by shikimate kinase: aroK (KUIN1_04170).
Step 6: Shikimate 3-phosphate <=> 5-O-(1-Carboxyvinyl)-3-phosphoshikimate. Phosphoenolpyruvate + Shikimate 3-phosphate <=> Orthophosphate + 5-O-(1-Carboxyvinyl)-3-phosphoshikimate (R03460, EC 2.5.1.19). Catalysed by 3-phosphoshikimate 1-carboxyvinyltransferase: aroA (KUIN1_09080); cyclohexadieny/prephenate dehydrogenase / 3-phosphoshikimate 1-carboxyvinyltransferase: KUIN1_36080.
Step 7: 5-O-(1-Carboxyvinyl)-3-phosphoshikimate => Chorismate. 5-O-(1-Carboxyvinyl)-3-phosphoshikimate <=> Chorismate + Orthophosphate (R01714, EC 4.2.3.5). Catalysed by chorismate synthase: aroC (KUIN1_18420).

## Tryptophan biosynthesis, chorismate => tryptophan (module M00023, complete in this genome)
Step 1: Chorismate => Anthranilate. Chorismate + Ammonia <=> Anthranilate + Pyruvate + H2O (R00985, EC 4.1.3.27). Catalysed by anthranilate synthase component I: KUIN1_46100; anthranilate synthase component II: KUIN1_45830. Alternatively: Chorismate + L-Glutamine <=> Anthranilate + Pyruvate + L-Glutamate (R00986, EC 4.1.3.27). Catalysed by anthranilate synthase component I: KUIN1_46100; anthranilate synthase component II: KUIN1_45830.
Step 2: Anthranilate <=> N-(5-Phospho-D-ribosyl)anthranilate. N-(5-Phospho-D-ribosyl)anthranilate + Diphosphate <=> Anthranilate + 5-Phospho-alpha-D-ribose 1-diphosphate (R01073, EC 2.4.2.18). Catalysed by anthranilate phosphoribosyltransferase: trpD (KUIN1_45820).
Step 3: N-(5-Phospho-D-ribosyl)anthranilate <=> 1-(2-Carboxyphenylamino)-1-deoxy-D-ribulose 5-phosphate (R03509, EC 5.3.1.24). Catalysed by phosphoribosylanthranilate isomerase: trpF (KUIN1_16460).
Step 4: 1-(2-Carboxyphenylamino)-1-deoxy-D-ribulose 5-phosphate <=> Indoleglycerol phosphate. 1-(2-Carboxyphenylamino)-1-deoxy-D-ribulose 5-phosphate <=> Indoleglycerol phosphate + CO2 + H2O (R03508, EC 4.1.1.48). Catalysed by indole-3-glycerol phosphate synthase: trpC_2 (KUIN1_45810), trpC_1 (KUIN1_07700).
Step 5: Indoleglycerol phosphate <=> L-Tryptophan. L-Serine + Indoleglycerol phosphate <=> L-Tryptophan + D-Glyceraldehyde 3-phosphate + H2O (R02722, EC 4.2.1.20). Catalysed by tryptophan synthase alpha chain: trpA (KUIN1_00370); tryptophan synthase beta chain: trpB (KUIN1_00380).

## Phenylalanine biosynthesis, chorismate => phenylpyruvate => phenylalanine (module M00024, complete in this genome)
Step 1: Chorismate <=> Prephenate (R01715, EC 5.4.99.5). Catalysed by chorismate mutase: KUIN1_48260; chorismate mutase / prephenate dehydratase: KUIN1_36090.
Step 2: Prephenate => Phenylpyruvate. Prephenate <=> Phenylpyruvate + H2O + CO2 (R01373, EC 4.2.1.51, 4.2.1.91). Catalysed by cyclohexadienyl dehydratase: KUIN1_11980; chorismate mutase / prephenate dehydratase: KUIN1_36090.
Step 3: Phenylpyruvate <=> L-Phenylalanine. L-Phenylalanine + 2-Oxoglutarate <=> Phenylpyruvate + L-Glutamate (R00694, EC 2.6.1.1, 2.6.1.57, 2.6.1.9). Catalysed by aspartate aminotransferase: aspB (KUIN1_27050); histidinol-phosphate aminotransferase: hisC (KUIN1_41120); aromatic-amino-acid transaminase: KUIN1_19590, KUIN1_49440.

## Tyrosine biosynthesis, chorismate => arogenate => tyrosine (module M00040, complete in this genome)
Step 1: Chorismate <=> Prephenate. Reaction R01715 (KUIN1_48260, KUIN1_36090), as in step 1 of module M00024.
Step 2: Prephenate => L-Arogenate. Oxaloacetate + L-Arogenate <=> L-Aspartate + Prephenate (R01731, EC 2.6.1.57). Catalysed by aromatic-amino-acid transaminase: KUIN1_19590, KUIN1_49440.
Step 3: L-Arogenate => L-Tyrosine. L-Arogenate + NAD+ <=> L-Tyrosine + CO2 + NADH + H+ (R00732, EC 1.3.1.43). Catalysed by cyclohexadieny/prephenate dehydrogenase / 3-phosphoshikimate 1-carboxyvinyltransferase: KUIN1_36080.

## Tyrosine biosynthesis, chorismate => HPP => tyrosine (module M00025, partly present)
Step 1: Chorismate <=> Prephenate. Reaction R01715 (KUIN1_48260, KUIN1_36090), as in step 1 of module M00024.
Step 2: Prephenate <=> 3-(4-Hydroxyphenyl)pyruvate. Prephenate + NAD+ <=> 3-(4-Hydroxyphenyl)pyruvate + CO2 + NADH + H+ (R01728, EC 1.3.1.12). Catalysed by cyclohexadieny/prephenate dehydrogenase / 3-phosphoshikimate 1-carboxyvinyltransferase: KUIN1_36080.
Step 3: 3-(4-Hydroxyphenyl)pyruvate <=> L-Tyrosine. L-Tyrosine + 2-Oxoglutarate <=> 3-(4-Hydroxyphenyl)pyruvate + L-Glutamate (R00734, EC 2.6.1.1, 2.6.1.57, 2.6.1.9). Catalysed by aspartate aminotransferase: aspB; histidinol-phosphate aminotransferase: hisC; aromatic-amino-acid transaminase: KUIN1_19590, KUIN1_49440.

## Further reactions
L-Arogenate => L-Phenylalanine. L-Arogenate <=> L-Phenylalanine + H2O + CO2 (R00691, EC 4.2.1.51, 4.2.1.91). Catalysed by cyclohexadienyl dehydratase: KUIN1_11980; chorismate mutase / prephenate dehydratase: KUIN1_36090.
3-Dehydroshikimate => 3,4-Dihydroxybenzoate. 3-Dehydroshikimate <=> 3,4-Dihydroxybenzoate + H2O (R01627, EC 4.2.1.118). Catalysed by 3-dehydroshikimate dehydratase: KUIN1_21210.
Shikimate <=> 3-Dehydroshikimate. Shikimate + NAD+ <=> 3-Dehydroshikimate + NADH + H+ (R06847, EC 1.1.1.24). Catalysed by quinate/shikimate dehydrogenase (NAD+): aroE_2 (KUIN1_21230).
Indoleglycerol phosphate <=> Indole. Indoleglycerol phosphate <=> Indole + D-Glyceraldehyde 3-phosphate (R02340, EC 4.2.1.20). Catalysed by tryptophan synthase alpha chain: trpA; tryptophan synthase beta chain: trpB.
Indole => L-Tryptophan. L-Serine + Indole <=> L-Tryptophan + H2O (R00674, EC 4.2.1.20). Catalysed by tryptophan synthase alpha chain: trpA; tryptophan synthase beta chain: trpB.
L-Phenylalanine => L-Tyrosine. Tetrahydrobiopterin + L-Phenylalanine + Oxygen <=> Dihydrobiopterin + L-Tyrosine + H2O (R01795, EC 1.14.16.1). Catalysed by phenylalanine-4-hydroxylase: phhA (KUIN1_35400).
Quinate <=> 3-Dehydroquinate. Quinate + NAD+ <=> 3-Dehydroquinate + NADH + H+ (R01872, EC 1.1.1.24). Catalysed by quinate/shikimate dehydrogenase (NAD+): aroE_2.

## Modules complete in this genome
Shikimate pathway, phosphoenolpyruvate + erythrose-4P => chorismate (M00022)
Tryptophan biosynthesis, chorismate => tryptophan (M00023)
Phenylalanine biosynthesis, chorismate => phenylpyruvate => phenylalanine (M00024)
Tyrosine biosynthesis, chorismate => arogenate => tyrosine (M00040)
